Cell Envelope Biosynthesis in Pseudomonas aeruginosa PAO1
Subsystem of paer (cdanielmachado/carveme), a genome-scale metabolic model of Pseudomonas aeruginosa PAO1. It holds 122 reactions and 64 genes.
The model file names no subsystems; reactions are grouped by the subsystem or pathway that their identifiers have in BiGG, VMH, KEGG or MetaCyc, so a group may be only a fragment of its pathway.

reaction | equation | compartment | EC | gene rule | PMID
3OAR40: 3-oxoacyl-[acyl-carrier-protein] reductase (n-C4:0) | Acetoacetyl-ACP + H+ + Nicotinamide adenine dinucleotide phosphate - reduced <=> (3R)-3-Hydroxyacyl-[acyl-carrier protein] + Nicotinamide adenine dinucleotide phosphate | cytosol | 1.1.1.100 | PA1470 or fabG or PA4098 or speA or PA4832 or PA5524 | -
3HAD40: 3-hydroxyacyl-[acyl-carrier-protein] dehydratase (n-C4:0) | (3R)-3-Hydroxyacyl-[acyl-carrier protein] => But-2-enoyl-[acyl-carrier protein] + H2O | cytosol | 4.2.1.58 | fabA or fabZ | -
EAR40x: Enoyl-[acyl-carrier-protein] reductase (NADH) (n-C4:0) | But-2-enoyl-[acyl-carrier protein] + H+ + Nicotinamide adenine dinucleotide - reduced => Butyryl-ACP (n-C4:0ACP) + Nicotinamide adenine dinucleotide | cytosol | 2.3.1.- | PA1024 or fabI | -
3OAS60: 3-oxoacyl-[acyl-carrier-protein] synthase (n-C6:0) | Butyryl-ACP (n-C4:0ACP) + H+ + Malonyl-[acyl-carrier protein] => 3-Oxohexanoyl-[acyl-carrier protein] + Acyl carrier protein + CO2 | cytosol | 2.3.1.86 | fabF2 or fabB or fabF1 or fabH2 or PA5174 | -
3OAR60: 3-oxoacyl-[acyl-carrier-protein] reductase (n-C6:0) | 3-Oxohexanoyl-[acyl-carrier protein] + H+ + Nicotinamide adenine dinucleotide phosphate - reduced <=> (R)-3-Hydroxyhexanoyl-[acyl-carrier protein] + Nicotinamide adenine dinucleotide phosphate | cytosol | 2.3.1.86 | PA1470 or fabG or PA4098 or speA or PA4832 or PA5524 | -
3HAD60: 3-hydroxyacyl-[acyl-carrier-protein] dehydratase (n-C6:0) | (R)-3-Hydroxyhexanoyl-[acyl-carrier protein] => H2O + Trans-Hex-2-enoyl-[acyl-carrier protein] | cytosol | 4.2.1.59 | fabA or fabZ | -
EAR60x: Enoyl-[acyl-carrier-protein] reductase (NADH) (n-C6:0) | H+ + Nicotinamide adenine dinucleotide - reduced + Trans-Hex-2-enoyl-[acyl-carrier protein] => Hexanoyl-ACP (n-C6:0ACP) + Nicotinamide adenine dinucleotide | cytosol | 2.3.1.- | PA1024 or fabI | -
3OAS80: 3-oxoacyl-[acyl-carrier-protein] synthase (n-C8:0) | H+ + Hexanoyl-ACP (n-C6:0ACP) + Malonyl-[acyl-carrier protein] => 3-Oxooctanoyl-[acyl-carrier protein] + Acyl carrier protein + CO2 | cytosol | 2.3.1.86 | fabF2 or fabB or fabF1 or fabH2 or PA5174 | -
3OAR80: 3-oxoacyl-[acyl-carrier-protein] reductase (n-C8:0) | 3-Oxooctanoyl-[acyl-carrier protein] + H+ + Nicotinamide adenine dinucleotide phosphate - reduced <=> (R)-3-Hydroxyoctanoyl-[acyl-carrier protein] + Nicotinamide adenine dinucleotide phosphate | cytosol | 2.3.1.86 | PA1470 or fabG or PA4098 or speA or PA4832 or PA5524 | -
3HAD80: 3-hydroxyacyl-[acyl-carrier-protein] dehydratase (n-C8:0) | (R)-3-Hydroxyoctanoyl-[acyl-carrier protein] => H2O + Trans-Oct-2-enoyl-[acyl-carrier protein] | cytosol | 4.2.1.59 | fabA or fabZ | -
EAR80x: Enoyl-[acyl-carrier-protein] reductase (NADH) (n-C8:0) | H+ + Nicotinamide adenine dinucleotide - reduced + Trans-Oct-2-enoyl-[acyl-carrier protein] => Nicotinamide adenine dinucleotide + Octanoyl-ACP (n-C8:0ACP) | cytosol | 2.3.1.- | PA1024 or fabI | -
3OAS100: 3-oxoacyl-[acyl-carrier-protein] synthase (n-C10:0) | H+ + Malonyl-[acyl-carrier protein] + Octanoyl-ACP (n-C8:0ACP) => 3-Oxodecanoyl-[acyl-carrier protein] + Acyl carrier protein + CO2 | cytosol | 2.3.1.86 | fabF2 or fabB or fabF1 or fabH2 or PA5174 | -
3OAR100: 3-oxoacyl-[acyl-carrier-protein] reductase (n-C10:0) | 3-Oxodecanoyl-[acyl-carrier protein] + H+ + Nicotinamide adenine dinucleotide phosphate - reduced <=> (R)-3-Hydroxydecanoyl-[acyl-carrier protein] + Nicotinamide adenine dinucleotide phosphate | cytosol | 2.3.1.86 | PA1470 or fabG or PA4098 or speA or PA4832 or PA5524 | -
3HAD100: 3-hydroxyacyl-[acyl-carrier-protein] dehydratase (n-C10:0) | (R)-3-Hydroxydecanoyl-[acyl-carrier protein] => H2O + Trans-Dec-2-enoyl-[acyl-carrier protein] | cytosol | 4.2.1.59 | fabA or fabZ | -
EAR100x: Enoyl-[acyl-carrier-protein] reductase (NADH) (n-C10:0) | H+ + Nicotinamide adenine dinucleotide - reduced + Trans-Dec-2-enoyl-[acyl-carrier protein] => Decanoyl-ACP (n-C10:0ACP) + Nicotinamide adenine dinucleotide | cytosol | 2.3.1.- | PA1024 or fabI | -
3OAS120: 3-oxoacyl-[acyl-carrier-protein] synthase (n-C12:0) | Decanoyl-ACP (n-C10:0ACP) + H+ + Malonyl-[acyl-carrier protein] => 3-Oxododecanoyl-[acyl-carrier protein] + Acyl carrier protein + CO2 | cytosol | 2.3.1.86 | fabF2 or fabB or fabF1 or fabH2 or PA5174 | -
3OAR120: 3-oxoacyl-[acyl-carrier-protein] reductase (n-C12:0) | 3-Oxododecanoyl-[acyl-carrier protein] + H+ + Nicotinamide adenine dinucleotide phosphate - reduced <=> (R)-3-Hydroxydodecanoyl-[acyl-carrier protein] + Nicotinamide adenine dinucleotide phosphate | cytosol | 2.3.1.86 | PA1470 or fabG or PA4098 or speA or PA4832 or PA5524 | -
3HAD120: 3-hydroxyacyl-[acyl-carrier-protein] dehydratase (n-C12:0) | (R)-3-Hydroxydodecanoyl-[acyl-carrier protein] => H2O + Trans-Dodec-2-enoyl-[acyl-carrier protein] | cytosol | 4.2.1.59 | fabA or fabZ | -
EAR120x: Enoyl-[acyl-carrier-protein] reductase (NADH) (n-C12:0) | H+ + Nicotinamide adenine dinucleotide - reduced + Trans-Dodec-2-enoyl-[acyl-carrier protein] => Dodecanoyl-ACP (n-C12:0ACP) + Nicotinamide adenine dinucleotide | cytosol | 2.3.1.- | PA1024 or fabI | -
3OAS140: 3-oxoacyl-[acyl-carrier-protein] synthase (n-C14:0) | Dodecanoyl-ACP (n-C12:0ACP) + H+ + Malonyl-[acyl-carrier protein] => 3-Oxotetradecanoyl-[acyl-carrier protein] + Acyl carrier protein + CO2 | cytosol | 2.3.1.86 | fabF2 or fabB or fabF1 or fabH2 or PA5174 | -
3OAR140: 3-oxoacyl-[acyl-carrier-protein] reductase (n-C14:0) | 3-Oxotetradecanoyl-[acyl-carrier protein] + H+ + Nicotinamide adenine dinucleotide phosphate - reduced <=> (R)-3-Hydroxytetradecanoyl-[acyl-carrier protein] + Nicotinamide adenine dinucleotide phosphate | cytosol | 2.3.1.86 | PA1470 or fabG or PA4098 or speA or PA4832 or PA5524 | -
3HAD140: 3-hydroxyacyl-[acyl-carrier-protein] dehydratase (n-C14:0) | (R)-3-Hydroxytetradecanoyl-[acyl-carrier protein] => H2O + Trans-Tetradec-2-enoyl-[acyl-carrier protein] | cytosol | 4.2.1.59 | fabA or fabZ | -
EAR140x: Enoyl-[acyl-carrier-protein] reductase (NADH) (n-C14:0) | H+ + Nicotinamide adenine dinucleotide - reduced + Trans-Tetradec-2-enoyl-[acyl-carrier protein] => Myristoyl-ACP (n-C14:0ACP) + Nicotinamide adenine dinucleotide | cytosol | 2.3.1.- | PA1024 or fabI | -
3OAS160: 3-oxoacyl-[acyl-carrier-protein] synthase (n-C16:0) | H+ + Malonyl-[acyl-carrier protein] + Myristoyl-ACP (n-C14:0ACP) => 3-Oxohexadecanoyl-[acyl-carrier protein] + Acyl carrier protein + CO2 | cytosol | 2.3.1.86 | fabF2 or fabB or fabF1 or fabH2 or PA5174 | -
3OAR160: 3-oxoacyl-[acyl-carrier-protein] reductase (n-C16:0) | 3-Oxohexadecanoyl-[acyl-carrier protein] + H+ + Nicotinamide adenine dinucleotide phosphate - reduced <=> R-3-hydroxypalmitoyl-[acyl-carrier protein] + Nicotinamide adenine dinucleotide phosphate | cytosol | 2.3.1.86 | PA1470 or fabG or PA4098 or speA or PA4832 or PA5524 | -
3HAD160: 3-hydroxyacyl-[acyl-carrier-protein] dehydratase (n-C16:0) | R-3-hydroxypalmitoyl-[acyl-carrier protein] => H2O + Trans-Hexadec-2-enoyl-[acyl-carrier protein] | cytosol | 4.2.1.59 | fabA or fabZ | -
EAR160x: Enoyl-[acyl-carrier-protein] reductase (NADH) (n-C16:0) | H+ + Nicotinamide adenine dinucleotide - reduced + Trans-Hexadec-2-enoyl-[acyl-carrier protein] => Nicotinamide adenine dinucleotide + Palmitoyl-ACP (n-C16:0ACP) | cytosol | 1.3.1.9 | PA1024 or fabI | -
3OAS180: 3-oxoacyl-[acyl-carrier-protein] synthase (n-C18:0) | H+ + Malonyl-[acyl-carrier protein] + Palmitoyl-ACP (n-C16:0ACP) => 3-Oxooctadecanoyl-[acyl-carrier protein] + Acyl carrier protein + CO2 | cytosol | 2.3.1.41 | fabF2 or fabB or fabH2 or PA5174 | -
3OAR180: 3-oxoacyl-[acyl-carrier-protein] reductase (n-C18:0) | 3-Oxooctadecanoyl-[acyl-carrier protein] + H+ + Nicotinamide adenine dinucleotide phosphate - reduced <=> (R)-3-Hydroxyoctadecanoyl-[acyl-carrier protein] + Nicotinamide adenine dinucleotide phosphate | cytosol | 1.1.1.100 | PA1470 or fabG or PA4098 or speA or PA4832 or PA5524 | -
3HAD180: 3-hydroxyacyl-[acyl-carrier-protein] dehydratase (n-C18:0) | (R)-3-Hydroxyoctadecanoyl-[acyl-carrier protein] => H2O + Trans-octadec-2-enoyl-[acyl-carrier protein] | cytosol | 4.2.1.61 | fabA or fabZ | -
EAR180x: Enoyl-[acyl-carrier-protein] reductase (NADH) (n-C18:0) | H+ + Nicotinamide adenine dinucleotide - reduced + Trans-octadec-2-enoyl-[acyl-carrier protein] => Nicotinamide adenine dinucleotide + Octadecanoyl-ACP (n-C18:0ACP) | cytosol | 1.3.1.9 | PA1024 or fabI | -
EAR180y: Enoyl-[acyl-carrier-protein] reductase (NADPH) (n-C18:0) | H+ + Nicotinamide adenine dinucleotide phosphate - reduced + Trans-octadec-2-enoyl-[acyl-carrier protein] => Nicotinamide adenine dinucleotide phosphate + Octadecanoyl-ACP (n-C18:0ACP) | cytosol | 1.3.1.10 | fabI | -
AACPS1: Acyl-[acyl-carrier-protein] synthetase (n-C14:0) | Acyl carrier protein + ATP + Tetradecanoate (n-C14:0) => AMP + Myristoyl-ACP (n-C14:0ACP) + Diphosphate | cytosol | 6.2.1.20 | PA2537 or acpP or PA3267 | -
FA140ACPHi: Fatty-acyl-ACP hydrolase | H2O + Myristoyl-ACP (n-C14:0ACP) => Acyl carrier protein + H+ + Tetradecanoate (n-C14:0) | cytosol | 3.1.2.14 | PA4353 or PA4788 | -
AACPS2: Acyl-[acyl-carrier-protein] synthetase  (n-C14:1) | Acyl carrier protein + ATP + Tetradecenoate (n-C14:1) => AMP + Diphosphate + Cis-tetradec-7-enoyl-[acyl-carrier protein] (n-C14:1) | cytosol | 6.2.1.20 | PA2537 or acpP or PA3267 | -
3OAS161: 3-oxoacyl-[acyl-carrier-protein] synthase (n-C16:1) | H+ + Malonyl-[acyl-carrier protein] + Cis-tetradec-7-enoyl-[acyl-carrier protein] (n-C14:1) => 3-oxo-cis-palm-9-eoyl-[acyl-carrier protein] + Acyl carrier protein + CO2 | cytosol | 2.3.1.41 | fabF2 or fabB or fabH2 or PA5174 | -
3OAR161: 3-oxoacyl-[acyl-carrier-protein] reductase (n-C16:1) | 3-oxo-cis-palm-9-eoyl-[acyl-carrier protein] + H+ + Nicotinamide adenine dinucleotide phosphate - reduced => (R)-3-hydroxy-cis-palm-9-eoyl-[acyl-carrier protein] + Nicotinamide adenine dinucleotide phosphate | cytosol | 1.1.1.100 | PA1470 or fabG or PA4098 or speA or PA4832 or PA5524 | -
3HAD161: 3-hydroxyacyl-[acyl-carrier-protein] dehydratase (n-C16:1) | (R)-3-hydroxy-cis-palm-9-eoyl-[acyl-carrier protein] => H2O + Trans-3-cis-9-palmitoleoyl-[acyl-carrier protein] | cytosol | 4.2.1.61 | fabA or fabZ | -
EAR161x: Enoyl-[acyl-carrier-protein] reductase (NADH) (n-C16:1) | H+ + Nicotinamide adenine dinucleotide - reduced + Trans-3-cis-9-palmitoleoyl-[acyl-carrier protein] => Cis-hexadec-9-enoyl-[acyl-carrier protein] (n-C16:1) + Nicotinamide adenine dinucleotide | cytosol | 1.3.1.9 | PA1024 or fabI | -
3OAS181: 3-oxoacyl-[acyl-carrier-protein] synthase (n-C18:1) | H+ + Cis-hexadec-9-enoyl-[acyl-carrier protein] (n-C16:1) + Malonyl-[acyl-carrier protein] => 3-oxo-cis-vacc-11-enoyl-[acyl-carrier protein] + Acyl carrier protein + CO2 | cytosol | 2.3.1.179 | fabF2 or fabB or fabH2 or PA5174 | -
3OAR181: 3-oxoacyl-[acyl-carrier-protein] reductase (n-C18:1) | 3-oxo-cis-vacc-11-enoyl-[acyl-carrier protein] + H+ + Nicotinamide adenine dinucleotide phosphate - reduced => (R)-3-hydroxy-cis-vacc-11-enoyl-[acyl-carrier protein] + Nicotinamide adenine dinucleotide phosphate | cytosol | 1.1.1.100 | PA1470 or fabG or PA4098 or speA or PA4832 or PA5524 | -
3HAD181: 3-hydroxyacyl-[acyl-carrier-protein] dehydratase (n-C18:1) | (R)-3-hydroxy-cis-vacc-11-enoyl-[acyl-carrier protein] => H2O + Trans-3-cis-11-vacceoyl-[acyl-carrier protein] | cytosol | 4.2.1.61 | fabA or fabZ | -
EAR181x: Enoyl-[acyl-carrier-protein] reductase (NADH) (n-C18:1) | H+ + Nicotinamide adenine dinucleotide - reduced + Trans-3-cis-11-vacceoyl-[acyl-carrier protein] => Nicotinamide adenine dinucleotide + Cis-octadec-11-enoyl-[acyl-carrier protein] (n-C18:1) | cytosol | 1.3.1.9 | PA1024 or fabI | -
EAR181y: Enoyl-[acyl-carrier-protein] reductase (NADPH) (n-C18:1) | H+ + Nicotinamide adenine dinucleotide phosphate - reduced + Trans-3-cis-11-vacceoyl-[acyl-carrier protein] => Nicotinamide adenine dinucleotide phosphate + Cis-octadec-11-enoyl-[acyl-carrier protein] (n-C18:1) | cytosol | 1.3.1.10 | fabI | -
AACPS3: Acyl-[acyl-carrier-protein] synthetase  (n-C16:0) | Acyl carrier protein + ATP + Hexadecanoate (n-C16:0) => AMP + Palmitoyl-ACP (n-C16:0ACP) + Diphosphate | cytosol | 6.2.1.20 | PA2537 or acpP or PA3267 | -
FA160ACPHi: Fatty-acyl-ACP hydrolase | H2O + Palmitoyl-ACP (n-C16:0ACP) => Acyl carrier protein + H+ + Hexadecanoate (n-C16:0) | cytosol | 3.1.2.14 | PA4353 or PA4788 | -
AACPS4: Acyl-[acyl-carrier-protein] synthetase  (n-C16:1) | Acyl carrier protein + ATP + Hexadecenoate (n-C16:1) => AMP + Cis-hexadec-9-enoyl-[acyl-carrier protein] (n-C16:1) + Diphosphate | cytosol | - | PA2537 or acpP or PA3267 | -
FA161ACPHi: Fatty-acyl-ACP hydrolase | H2O + Cis-hexadec-9-enoyl-[acyl-carrier protein] (n-C16:1) => Acyl carrier protein + H+ + Hexadecenoate (n-C16:1) | cytosol | 3.1.2.14 | PA4353 or PA4788 | -
AACPS5: Acyl-[acyl-carrier-protein] synthetase  (n-C18:1) | Acyl carrier protein + ATP + Octadecenoate (n-C18:1) => AMP + Cis-octadec-11-enoyl-[acyl-carrier protein] (n-C18:1) + Diphosphate | cytosol | - | PA2537 or acpP or PA3267 | -
AACPS6: Acyl-[acyl-carrier-protein] synthetase  (n-C18:0) | Acyl carrier protein + ATP + Octadecanoate (n-C18:0) => AMP + Octadecanoyl-ACP (n-C18:0ACP) + Diphosphate | cytosol | 6.2.1.20 | PA2537 or acpP or PA3267 | -
AACPS7: Acyl-[acyl-carrier-protein] synthetase  (n-C12:0) | Acyl carrier protein + ATP + Dodecanoate (n-C12:0) => AMP + Dodecanoyl-ACP (n-C12:0ACP) + Diphosphate | cytosol | 6.2.1. | PA2537 or acpP or PA3267 | -
FA120ACPHi: Fatty-acyl-ACP hydrolase | Dodecanoyl-ACP (n-C12:0ACP) + H2O => Acyl carrier protein + Dodecanoate (n-C12:0) + H+ | cytosol | 3.1.2.21 | PA4353 or PA4788 | -
AACPS8: Acyl-[acyl-carrier-protein] synthetase  (n-C10:0) | Acyl carrier protein + ATP + Decanoate (n-C10:0) => AMP + Decanoyl-ACP (n-C10:0ACP) + Diphosphate | cytosol | 6.2.1.20 | PA2537 or acpP or PA3267 | -
FA100ACPHi: Fatty-acyl-ACP hydrolase | Decanoyl-ACP (n-C10:0ACP) + H2O => Acyl carrier protein + Decanoate (n-C10:0) + H+ | cytosol | 3.1.2.21 | PA4353 | -
AACPS9: Acyl-[acyl-carrier-protein] synthetase  (n-C8:0) | Acyl carrier protein + ATP + Octanoate (n-C8:0) => AMP + Octanoyl-ACP (n-C8:0ACP) + Diphosphate | cytosol | 6.2.1. | PA2537 or acpP or PA3267 | -
FA80ACPHi: Fatty-acyl-ACP hydrolase | H2O + Octanoyl-ACP (n-C8:0ACP) => Acyl carrier protein + H+ + Octanoate (n-C8:0) | cytosol | 3.1.2.21 | PA4353 | -
EAR161y: Enoyl-[acyl-carrier-protein] reductase (NADPH) (n-C16:1) | H+ + Nicotinamide adenine dinucleotide phosphate - reduced + Trans-3-cis-9-palmitoleoyl-[acyl-carrier protein] => Cis-hexadec-9-enoyl-[acyl-carrier protein] (n-C16:1) + Nicotinamide adenine dinucleotide phosphate | cytosol | 1.3.1.10 | fabI | -
FA141ACPHi: Fatty-acyl-ACP hydrolase | H2O + Cis-tetradec-7-enoyl-[acyl-carrier protein] (n-C14:1) => Acyl carrier protein + H+ + Tetradecenoate (n-C14:1) | cytosol | 3.1.2.14 | PA4353 or PA4788 | -
EAR160y: Enoyl-[acyl-carrier-protein] reductase (NADPH) (n-C16:0) | H+ + Nicotinamide adenine dinucleotide phosphate - reduced + Trans-Hexadec-2-enoyl-[acyl-carrier protein] => Nicotinamide adenine dinucleotide phosphate + Palmitoyl-ACP (n-C16:0ACP) | cytosol | 1.3.1.10 | fabI | -
EAR140y: Enoyl-[acyl-carrier-protein] reductase (NADPH) (n-C14:0) | H+ + Nicotinamide adenine dinucleotide phosphate - reduced + Trans-Tetradec-2-enoyl-[acyl-carrier protein] => Myristoyl-ACP (n-C14:0ACP) + Nicotinamide adenine dinucleotide phosphate | cytosol | 2.3.1.86 | fabI | -
EAR120y: Enoyl-[acyl-carrier-protein] reductase (NADPH) (n-C12:0) | H+ + Nicotinamide adenine dinucleotide phosphate - reduced + Trans-Dodec-2-enoyl-[acyl-carrier protein] => Dodecanoyl-ACP (n-C12:0ACP) + Nicotinamide adenine dinucleotide phosphate | cytosol | 2.3.1.86 | fabI | -
EAR100y: Enoyl-[acyl-carrier-protein] reductase (NADPH) (n-C10:0) | H+ + Nicotinamide adenine dinucleotide phosphate - reduced + Trans-Dec-2-enoyl-[acyl-carrier protein] => Decanoyl-ACP (n-C10:0ACP) + Nicotinamide adenine dinucleotide phosphate | cytosol | 2.3.1.86 | fabI | -
T2DECAI: Trans-2-decenoyl-ACP isomerase | Trans-Dec-2-enoyl-[acyl-carrier protein] <=> Cis-dec-3-enoyl-[acyl-carrier protein] (n-C10:1) | cytosol | - | fabA | -
3OAS121: 3-oxoacyl-[acyl-carrier-protein] synthase (n-C12:1) | Cis-dec-3-enoyl-[acyl-carrier protein] (n-C10:1) + H+ + Malonyl-[acyl-carrier protein] => 3-oxo-cis-dodec-5-enoyl-[acyl-carrier protein] + Acyl carrier protein + CO2 | cytosol | 2.3.1.41 | fabF2 or fabB or fabH2 or PA5174 | -
3OAR121: 3-oxoacyl-[acyl-carrier-protein] reductase (n-C12:1) | 3-oxo-cis-dodec-5-enoyl-[acyl-carrier protein] + H+ + Nicotinamide adenine dinucleotide phosphate - reduced => (R)-3-hydroxy-cis-dodec-5-enoyl-[acyl-carrier protein] + Nicotinamide adenine dinucleotide phosphate | cytosol | 1.1.1.100 | PA1470 or fabG or PA4098 or speA or PA4832 or PA5524 | -
3HAD121: 3-hydroxyacyl-[acyl-carrier-protein] dehydratase (n-C12:1) | (R)-3-hydroxy-cis-dodec-5-enoyl-[acyl-carrier protein] => H2O + Trans-3-cis-5-dodecenoyl-[acyl-carrier protein] | cytosol | 4.2.1.61 | fabA or fabZ | -
EAR121x: Enoyl-[acyl-carrier-protein] reductase (NADH) (n-C12:1) | H+ + Nicotinamide adenine dinucleotide - reduced + Trans-3-cis-5-dodecenoyl-[acyl-carrier protein] => Cis-dodec-5-enoyl-[acyl-carrier protein] (n-C12:1) + Nicotinamide adenine dinucleotide | cytosol | 1.3.1.9 | PA1024 or fabI | -
3OAS141: 3-oxoacyl-[acyl-carrier-protein] synthase (n-C14:1) | Cis-dodec-5-enoyl-[acyl-carrier protein] (n-C12:1) + H+ + Malonyl-[acyl-carrier protein] => 3-oxo-cis-myristol-7-eoyl-[acyl-carrier protein] + Acyl carrier protein + CO2 | cytosol | 2.3.1.41 | fabF2 or fabB or fabH2 or PA5174 | -
3OAR141: 3-oxoacyl-[acyl-carrier-protein] reductase (n-C14:1) | 3-oxo-cis-myristol-7-eoyl-[acyl-carrier protein] + H+ + Nicotinamide adenine dinucleotide phosphate - reduced => (R)-3-hydroxy-cis-myristol-7-eoyl-[acyl-carrier protein] + Nicotinamide adenine dinucleotide phosphate | cytosol | 1.1.1.100 | PA1470 or fabG or PA4098 or speA or PA4832 or PA5524 | -
3HAD141: 3-hydroxyacyl-[acyl-carrier-protein] dehydratase (n-C14:1) | (R)-3-hydroxy-cis-myristol-7-eoyl-[acyl-carrier protein] => H2O + Trans-3-cis-7-myristoleoyl-[acyl-carrier protein] | cytosol | 4.2.1.61 | fabA or fabZ | -
EAR141x: Enoyl-[acyl-carrier-protein] reductase (NADH) (n-C14:1) | H+ + Nicotinamide adenine dinucleotide - reduced + Trans-3-cis-7-myristoleoyl-[acyl-carrier protein] => Nicotinamide adenine dinucleotide + Cis-tetradec-7-enoyl-[acyl-carrier protein] (n-C14:1) | cytosol | 1.3.1.9 | PA1024 or fabI | -
EAR141y: Enoyl-[acyl-carrier-protein] reductase (NADPH) (n-C14:1) | H+ + Nicotinamide adenine dinucleotide phosphate - reduced + Trans-3-cis-7-myristoleoyl-[acyl-carrier protein] => Nicotinamide adenine dinucleotide phosphate + Cis-tetradec-7-enoyl-[acyl-carrier protein] (n-C14:1) | cytosol | 1.3.1.10 | fabI | -
EAR121y: Enoyl-[acyl-carrier-protein] reductase (NADPH) (n-C12:1) | H+ + Nicotinamide adenine dinucleotide phosphate - reduced + Trans-3-cis-5-dodecenoyl-[acyl-carrier protein] => Cis-dodec-5-enoyl-[acyl-carrier protein] (n-C12:1) + Nicotinamide adenine dinucleotide phosphate | cytosol | 1.3.1.10 | fabI | -
EAR80y: Enoyl-[acyl-carrier-protein] reductase (NADPH) (n-C8:0) | H+ + Nicotinamide adenine dinucleotide phosphate - reduced + Trans-Oct-2-enoyl-[acyl-carrier protein] => Nicotinamide adenine dinucleotide phosphate + Octanoyl-ACP (n-C8:0ACP) | cytosol | 2.3.1.86 | fabI | -
EAR60y: Enoyl-[acyl-carrier-protein] reductase (NADPH) (n-C6:0) | H+ + Nicotinamide adenine dinucleotide phosphate - reduced + Trans-Hex-2-enoyl-[acyl-carrier protein] => Hexanoyl-ACP (n-C6:0ACP) + Nicotinamide adenine dinucleotide phosphate | cytosol | 2.3.1.86 | fabI | -
EAR40y: Enoyl-[acyl-carrier-protein] reductase (NADPH) (n-C4:0) | But-2-enoyl-[acyl-carrier protein] + H+ + Nicotinamide adenine dinucleotide phosphate - reduced => Butyryl-ACP (n-C4:0ACP) + Nicotinamide adenine dinucleotide phosphate | cytosol | 2.3.1.86 | fabI | -
ALAALAr: D-alanine-D-alanine ligase (reversible) | 2 D-Alanine + ATP <=> ADP + D-Alanyl-D-alanine + H+ + Phosphate | cytosol | 6.3.2.4 | ddlA or ddlB | -
UGMDDS: UDP-N-acetylmuramoyl-L-alanyl-D-glutamyl-meso-2,6-diaminopimeloyl-D-alanyl-D-alanine synthetase | D-Alanyl-D-alanine + ATP + UDP-N-acetylmuramoyl-L-alanyl-D-gamma-glutamyl-meso-2,6-diaminopimelate => ADP + H+ + Phosphate + UDP-N-acetylmuramoyl-L-alanyl-D-glutamyl-meso-2,6-diaminopimeloyl-D-alanyl-D-alanine | cytosol | 6.3.2.10 | murF | -
PAPPT3: Phospho-N-acetylmuramoyl-pentapeptide-transferase (meso-2,6-diaminopimelate) | Undecaprenyl phosphate + UDP-N-acetylmuramoyl-L-alanyl-D-glutamyl-meso-2,6-diaminopimeloyl-D-alanyl-D-alanine => Undecaprenyl-diphospho-N-acetylmuramoyl-L-alanyl-D-glutamyl-meso-2,6-diaminopimeloyl-D-alanyl-D-alanine + UMP | cytosol | 2.7.8.13 | mraY | -
UAGPT3: UDP-N-acetylglucosamine-N-acetylmuramyl-(pentapeptide)pyrophosphoryl-undecaprenol N-acetylglucosamine transferase | UDP-N-acetyl-D-glucosamine + Undecaprenyl-diphospho-N-acetylmuramoyl-L-alanyl-D-glutamyl-meso-2,6-diaminopimeloyl-D-alanyl-D-alanine => H+ + Undecaprenyl-diphospho-N-acetylmuramoyl-(N-acetylglucosamine)-L-ala-D-glu-meso-2,6-diaminopimeloyl-D-ala-D-ala + UDP | cytosol | 2.4.1.227 | murG | -
ETHAAL: Ethanolamine ammonia-lyase | Ethanolamine => Acetaldehyde + Ammonium | cytosol | 4.3.1.7 | eutB or PA4025 or (eutB and PA4025) | -
FACOAL100t2pp: Fatty-acid-CoA ligase (decanoate transport via vectoral Co-A coupling) | ATP [cytosol] + Coenzyme A [cytosol] + Decanoate (n-C10:0) [periplasm] + H+ [periplasm] => AMP [cytosol] + Decanoyl-CoA (n-C10:0CoA) [cytosol] + H+ [cytosol] + Diphosphate [cytosol] | several | - | PA1215 or PA2555 or PA2557 or fadD1 or fadD2 or PA3924 | -
FACOAE100: Fatty-acid-CoA thioesterase (decanoate) | Decanoyl-CoA (n-C10:0CoA) + H2O => Coenzyme A + Decanoate (n-C10:0) + H+ | cytosol | 3.1.2.2 | tesB | -
FACOAL120t2pp: Fatty-acid-CoA ligase (dodecanoate transport via vectoral Co-A coupling) | ATP [cytosol] + Coenzyme A [cytosol] + Dodecanoate (n-C12:0) [periplasm] + H+ [periplasm] => AMP [cytosol] + Dodecanoyl-CoA (n-C12:0CoA) [cytosol] + H+ [cytosol] + Diphosphate [cytosol] | several | - | PA1215 or PA2555 or PA2557 or fadD1 or fadD2 or PA3924 | -
FACOAE120: Fatty-acid-CoA thioesterase (dodecanoate) | Dodecanoyl-CoA (n-C12:0CoA) + H2O => Coenzyme A + Dodecanoate (n-C12:0) + H+ | cytosol | 3.1.2.2 | tesB | -
FACOAL140t2pp: Fatty-acid-CoA ligase (tetradecanoate transport via vectoral Co-A coupling) | ATP [cytosol] + Coenzyme A [cytosol] + H+ [periplasm] + Tetradecanoate (n-C14:0) [periplasm] => AMP [cytosol] + H+ [cytosol] + Diphosphate [cytosol] + Tetradecanoyl-CoA (n-C14:0CoA) [cytosol] | several | - | PA1215 or PA2555 or PA2557 or fadD1 or fadD2 or PA3924 | -
FACOAE140: Fatty-acid-CoA thioesterase (tetradecanoate) | H2O + Tetradecanoyl-CoA (n-C14:0CoA) => Coenzyme A + H+ + Tetradecanoate (n-C14:0) | cytosol | 3.1.2.2 | PA2693 or tesB | -
FACOAL141t2pp: Fatty-acid-CoA ligase (tetradecenoate transport via vectoral Co-A coupling) | ATP [cytosol] + Coenzyme A [cytosol] + H+ [periplasm] + Tetradecenoate (n-C14:1) [periplasm] => AMP [cytosol] + H+ [cytosol] + Diphosphate [cytosol] + Tetradecenoyl-CoA (n-C14:1CoA) [cytosol] | several | - | PA1215 or PA2557 or PA3924 | -
FACOAE141: Fatty-acid-CoA thioesterase (tetradecenoate) | H2O + Tetradecenoyl-CoA (n-C14:1CoA) => Coenzyme A + H+ + Tetradecenoate (n-C14:1) | cytosol | - | tesB | -
FACOAL160t2pp: Fatty-acid-CoA ligase (hexadecanoate transport via vectoral Co-A coupling) | ATP [cytosol] + Coenzyme A [cytosol] + H+ [periplasm] + Hexadecanoate (n-C16:0) [periplasm] => AMP [cytosol] + H+ [cytosol] + Palmitoyl-CoA (n-C16:0CoA) [cytosol] + Diphosphate [cytosol] | several | - | PA1215 or PA2555 or PA2557 or fadD1 or fadD2 or PA3924 | -
FACOAE160: Fatty-acid-CoA thioesterase (hexadecanoate) | H2O + Palmitoyl-CoA (n-C16:0CoA) => Coenzyme A + H+ + Hexadecanoate (n-C16:0) | cytosol | 3.1.2.22 | PA2693 or tesB | -
FACOAL161t2pp: Fatty-acid-CoA ligase (hexadecenoate transport via vectoral Co-A coupling) | ATP [cytosol] + Coenzyme A [cytosol] + H+ [periplasm] + Hexadecenoate (n-C16:1) [periplasm] => AMP [cytosol] + H+ [cytosol] + Hexadecenoyl-CoA (n-C16:1CoA) [cytosol] + Diphosphate [cytosol] | several | - | PA1215 or PA2557 or PA3924 | -
FACOAE161: Fatty-acid-CoA thioesterase (hexadecenoate) | H2O + Hexadecenoyl-CoA (n-C16:1CoA) => Coenzyme A + H+ + Hexadecenoate (n-C16:1) | cytosol | - | PA2693 or tesB | -
FACOAL180t2pp: Fatty-acid-CoA ligase (octadecanoate transport via vectoral Co-A coupling) | ATP [cytosol] + Coenzyme A [cytosol] + H+ [periplasm] + Octadecanoate (n-C18:0) [periplasm] => AMP [cytosol] + H+ [cytosol] + Diphosphate [cytosol] + Stearoyl-CoA (n-C18:0CoA) [cytosol] | several | - | PA1215 or PA2557 or PA3924 | -
FACOAE180: Fatty-acid-CoA thioesterase (octadecanoate) | H2O + Stearoyl-CoA (n-C18:0CoA) => Coenzyme A + H+ + Octadecanoate (n-C18:0) | cytosol | 3.1.2.2 | tesB | -
FACOAL181t2pp: Fatty-acid-CoA ligase (octadecenoate transport via vectoral Co-A coupling) | ATP [cytosol] + Coenzyme A [cytosol] + H+ [periplasm] + Octadecenoate (n-C18:1) [periplasm] => AMP [cytosol] + H+ [cytosol] + Octadecenoyl-CoA (n-C18:1CoA) [cytosol] + Diphosphate [cytosol] | several | - | PA1215 or PA2557 or PA3924 | -
FACOAE181: Fatty-acid-CoA thioesterase (octadecenoate) | H2O + Octadecenoyl-CoA (n-C18:1CoA) => Coenzyme A + H+ + Octadecenoate (n-C18:1) | cytosol | - | tesB | -
FACOAL60t2pp: Fatty-acid-CoA ligase (hexanoate transport via vectoral Co-A coupling) | ATP [cytosol] + Coenzyme A [cytosol] + H+ [periplasm] + Hexanoate (n-C6:0) [periplasm] => AMP [cytosol] + H+ [cytosol] + Hexanoyl-CoA (n-C6:0CoA) [cytosol] + Diphosphate [cytosol] | several | - | PA1215 or PA2555 or PA2557 or fadD1 or fadD2 or PA3924 | -
FACOAE60: Fatty-acid-CoA thioesterase (hexanoate) | H2O + Hexanoyl-CoA (n-C6:0CoA) => Coenzyme A + H+ + Hexanoate (n-C6:0) | cytosol | - | tesB | -
FACOAL80t2pp: Fatty-acid-CoA ligase (octanoate transport via vectoral Co-A coupling) | ATP [cytosol] + Coenzyme A [cytosol] + H+ [periplasm] + Octanoate (n-C8:0) [periplasm] => AMP [cytosol] + H+ [cytosol] + Octanoyl-CoA (n-C8:0CoA) [cytosol] + Diphosphate [cytosol] | several | - | PA1215 or PA2555 or PA2557 or fadD1 or fadD2 or PA3924 | -
FACOAE80: Fatty-acid-CoA thioesterase (octanoate) | H2O + Octanoyl-CoA (n-C8:0CoA) => Coenzyme A + H+ + Octanoate (n-C8:0) | cytosol | - | tesB | -
G1PACT: Glucosamine-1-phosphate N-acetyltransferase | Acetyl-CoA + D-Glucosamine 1-phosphate => N-Acetyl-D-glucosamine 1-phosphate + Coenzyme A + H+ | cytosol | 2.3.1.157 | PA0597 or wbpD or glmU | -
UAGDP: UDP-N-acetylglucosamine diphosphorylase | N-Acetyl-D-glucosamine 1-phosphate + H+ + UTP => Diphosphate + UDP-N-acetyl-D-glucosamine | cytosol | 2.7.7.23 | PA0597 or wbpD or glmU | -
UAGCVT: UDP-N-acetylglucosamine 1-carboxyvinyltransferase | Phosphoenolpyruvate + UDP-N-acetyl-D-glucosamine => Phosphate + UDP-N-acetyl-3-O-(1-carboxyvinyl)-D-glucosamine | cytosol | 2.5.1.7 | murA | -
UAPGR: UDP-N-acetylenolpyruvoylglucosamine reductase | H+ + Nicotinamide adenine dinucleotide phosphate - reduced + UDP-N-acetyl-3-O-(1-carboxyvinyl)-D-glucosamine => Nicotinamide adenine dinucleotide phosphate + UDP-N-acetylmuramate | cytosol | 1.3.1.98 | murB | -
UAMAS: UDP-N-acetylmuramoyl-L-alanine synthetase | L-Alanine + ATP + UDP-N-acetylmuramate => ADP + H+ + Phosphate + UDP-N-acetylmuramoyl-L-alanine | cytosol | 6.3.2.8 | murC | -
UAMAGS: UDP-N-acetylmuramoyl-L-alanyl-D-glutamate synthetase | ATP + D-Glutamate + UDP-N-acetylmuramoyl-L-alanine => ADP + H+ + Phosphate + UDP-N-acetylmuramoyl-L-alanyl-D-glutamate | cytosol | 6.3.2.9 | murD | -
UAAGDS: UDP-N-acetylmuramoyl-L-alanyl-D-glutamyl-meso-2,6-diaminopimelate synthetase | Meso-2,6-Diaminoheptanedioate + ATP + UDP-N-acetylmuramoyl-L-alanyl-D-glutamate => ADP + H+ + Phosphate + UDP-N-acetylmuramoyl-L-alanyl-D-gamma-glutamyl-meso-2,6-diaminopimelate | cytosol | 6.3.2.13 | murE | -
G1PTT: Glucose-1-phosphate thymidylyltransferase | DTTP + D-Glucose 1-phosphate + H+ => DTDPglucose + Diphosphate | cytosol | 2.7.7.24 | PA2678 or rmlA | -
TDPGDH: DTDPglucose 4,6-dehydratase | DTDPglucose => DTDP-4-dehydro-6-deoxy-D-glucose + H2O | cytosol | 4.2.1.46 | rmlB or wzt | -
TDPDRE: DTDP-4-dehydrorhamnose 3,5-epimerase | DTDP-4-dehydro-6-deoxy-D-glucose => DTDP-4-dehydro-6-deoxy-L-mannose | cytosol | 5.1.3.13 | rmlC | -
TDPDRR: DTDP-4-dehydrorhamnose reductase | DTDP-4-dehydro-6-deoxy-L-mannose + H+ + Nicotinamide adenine dinucleotide phosphate - reduced => DTDP-L-rhamnose + Nicotinamide adenine dinucleotide phosphate | cytosol | 1.1.1.133 | PA4069 or rmlD | -
GALUi: UTP-glucose-1-phosphate uridylyltransferase (irreversible) | D-Glucose 1-phosphate + H+ + UTP => Diphosphate + UDPglucose | cytosol | 2.7.7.9 | galU | -
UDPGD: UDPglucose 6-dehydrogenase | H2O + 2 Nicotinamide adenine dinucleotide + UDPglucose => 3 H+ + 2 Nicotinamide adenine dinucleotide - reduced + UDP-D-glucuronate | cytosol | 1.1.1.22 | PA2022 or wbpA or algD or PA3559 | -
GF6PTA: Glutamine-fructose-6-phosphate transaminase | D-Fructose 6-phosphate + L-Glutamine => D-Glucosamine 6-phosphate + L-Glutamate | cytosol | 2.6.1.16 | PA3759 or glmS | -
PGAMT: Phosphoglucosamine mutase | D-Glucosamine 1-phosphate <=> D-Glucosamine 6-phosphate | cytosol | 5.4.2.10 | glmM | -
GLUR: Glutamate racemase | D-Glutamate <=> L-Glutamate | cytosol | 5.1.1.3 | murI | -
MI1PP: Myo-inositol 1-phosphatase | H2O + 1D-myo-Inositol 1-phosphate => Myo-Inositol + Phosphate | cytosol | 3.1.3.25 | PA3818 | -
UDCPDP: Undecaprenyl-diphosphatase | H2O + Undecaprenyl diphosphate => H+ + Phosphate + Undecaprenyl phosphate | cytosol | - | bacA | -
UPLA4NT: Undecaprenyl phosphate 4-amino-4-deoxy L-arabinose synthase | Undecaprenyl phosphate + Uridine 5''-diphospho-{beta}-4-deoxy-4-amino-L-arabinose => Undecaprenyl phosphate-4-amino-4-deoxy-L-arabinose + UDP | cytosol | - | arnC or PA3938 | -
GDPMNP: GDP-mannose phyrophosphatase | GDP-D-mannose + H2O => GMP + 2 H+ + D-Mannose 1-phosphate | cytosol | 3.6.1.21 | - | -
MAN1PT2: Mannose-1-phosphate guanylyltransferase (GDP) | GDP + H+ + D-Mannose 1-phosphate => GDP-D-mannose + Phosphate | cytosol | 2.7.7.22 | PA0597 or algA | -

Genes: fabA, fabZ, PA1470, fabG, PA4098, speA, PA4832, PA5524, fabF2, fabB, fabF1, fabH2, PA5174, PA2537, acpP, PA3267, ddlA, ddlB, PA1024, fabI, eutB, PA4025, PA4353, PA4788, tesB, PA2693, PA1215, PA2555, PA2557, fadD1, fadD2, PA3924, PA0597, wbpD, glmU, PA2678, rmlA, galU, PA3759, glmS, murI, algA, PA3818, mraY, glmM, rmlC, PA4069, rmlD, rmlB, wzt, murE, murA, murG, murD, murC, murB, bacA, PA2022, wbpA, algD, PA3559, murF, arnC, PA3938